Path2Models BMID000000141048: Folate biosynthesis
Organism: Yersinia pestis (strain Z176003)
27 reactions and 17 genes.
The model assigns no subsystems; reactions are grouped by the KEGG pathway of their KEGG reaction, so a group may be only a fragment of its pathway. Arrows are two-way because the pipeline did not curate directions.

reaction | equation | compartment | EC | gene rule | PMID
MNXR14999_i: dihydrofolate:NAD+ oxidoreductase | H(+) + NADH(2-) + folate <=> dihydrofolate(2-) + NAD(+) | intracellular | 1.5.1.3 | YPZ3_0472 | -
MNXR14705_i: 5,6,7,8-tetrahydrofolate:NAD+ oxidoreductase | H(+) + NADH(2-) + dihydrofolate(2-) <=> (6S)-5,6,7,8-tetrahydrofolate + NAD(+) | intracellular | 1.5.1.3 | YPZ3_0472 | -
MNXR14706_i: 5,6,7,8-tetrahydrofolate:NAD+ oxidoreductase | 2 H(+) + 2 NADH(2-) + folate <=> (6S)-5,6,7,8-tetrahydrofolate + 2 NAD(+) | intracellular | 1.5.1.3 | YPZ3_0472 | -
MNXR1561_i: 5,6,7,8-tetrahydrofolate:NADP+ oxidoreductase | H(+) + dihydrofolate(2-) + NADPH <=> NADP(+) + (6S)-5,6,7,8-tetrahydrofolate | intracellular | 1.5.1.3 | YPZ3_0472 | -
MNXR2269_i: dihydrofolate:NADP+ oxidoreductase | H(+) + NADPH + folate <=> dihydrofolate(2-) + NADP(+) | intracellular | 1.5.1.3 | YPZ3_0472 | -
MNXR32670_i: 7,8-dihydropteroate:L-glutamate ligase (ADP-forming) | H(+) + dihydrofolate(2-) + ADP + phosphate <=> ATP + L-glutamate + 7,8-dihydropteroate | intracellular | 6.3.2.12, 6.3.2.17 | YPZ3_2536 | -
MNXR55231_i: 2-amino-4-hydroxy-6-hydroxymethyl-7,8-dihydropteridine-diphosphate:4-aminobenzoate 2-amino-4-hydroxydihydropteridine-6-methenyltransferase | 2-Amino-4-hydroxy-6-hydroxymethyl-7,8-dihydropteridine diphosphate + 4-aminobenzoate <=> diphosphate(3-) + 7,8-dihydropteroate | intracellular | 2.5.1.15 | YPZ3_3258 | -
MNXR1587_i: 2-amino-4-hydroxy-6-hydroxymethyl-7,8-dihydropteridine:4-aminobenzoate 2-amino-4-hydroxydihydropteridine-6-methenyltransferase | H2O + 7,8-dihydropteroate <=> 4-aminobenzoate + 2-amino-6-(hydroxymethyl)-7,8-dihydropteridin-4-ol | intracellular | 2.5.1.15 | YPZ3_3258 | -
MNXR55638_i: ATP:2-amino-4-hydroxy-6-hydroxymethyl-7,8-dihydropteridine 6'-pyrophosphotransferase | H(+) + 2-Amino-4-hydroxy-6-hydroxymethyl-7,8-dihydropteridine diphosphate + AMP <=> ATP + 2-amino-6-(hydroxymethyl)-7,8-dihydropteridin-4-ol | intracellular | 2.7.6.3 | YPZ3_2997 | -
MNXR1567_i: 2-amino-4-hydroxy-6-(D-erythro-1,2,3-trihydroxypropyl)-7,8-dihydropteridine glycolaldehyde-lyase | 7,8-dihydroneopterin <=> glycolaldehyde + 2-amino-6-(hydroxymethyl)-7,8-dihydropteridin-4-ol | intracellular | 4.1.2.25 | YPZ3_0608 | -
MNXR467_i: 4-amino-4-deoxychorismate pyruvate-lyase | H(+) + pyruvate + 4-aminobenzoate <=> 4-amino-4-deoxychorismate(1-) | intracellular | 4.1.3.38 | YPZ3_2086 | -
MNXR30623_i: chorismate:L-glutamine aminotransferase | chorismate(2-) + L-glutamine zwitterion <=> 4-amino-4-deoxychorismate(1-) + L-glutamate | intracellular | 2.6.1.85 | YPZ3_0148 or YPZ3_1945 | -
MNXR36005_i: Tetrahydrofolyl-[Glu](n):L-glutamate gamma-ligase (ADP-forming) | Tetrahydrofolyl-[Glu](n) + ATP + L-glutamate <=> Tetrahydrofolyl-[Glu](n) + ADP + phosphate | intracellular | 6.3.2.17 | YPZ3_2536 | -
MNXR55940_i: Tetrahydrofolate:L-glutamate gamma-ligase (ADP-forming) | ATP + (6S)-5,6,7,8-tetrahydrofolate + L-glutamate <=> a tetrahydrofolate-glutamate + ADP + phosphate | intracellular | 6.3.2.17 | YPZ3_2536 | -
MNXR61132_i: GTP 8,9-lyase (cyclic pyranopterin monophosphate-forming) | H2O + GTP <=> diphosphate(3-) + cyclic pyranopterin monophosphate hydrate | intracellular | 4.1.99.18 | YPZ3_1050 or YPZ3_1051 | -
MNXR61133_i: R09395 | cyclic pyranopterin monophosphate hydrate + 2 a sulfur acceptor <=> Molybdopterin | intracellular | - | YPZ3_1052 | -
MNXR14707_i: 5,6,7,8-tetrahydrofolate:NADP+ oxidoreductase | 2 H(+) + 2 NADPH + folate <=> 2 NADP(+) + (6S)-5,6,7,8-tetrahydrofolate | intracellular | 1.5.1.3 | YPZ3_0472 | -
MNXR8748_i: 7-aminomethyl-7-carbaguanine:NADP+ oxidoreductase | 3 H(+) + 7-cyano-7-deazaguanine + 2 NADPH <=> 7-ammoniomethyl-7-deazaguanine + 2 NADP(+) | intracellular | 1.7.1.13 | YPZ3_0941 | -
MNXR59148_i: GTP 8,9-hydrolase | H(+) + H2O + GTP <=> Formamidopyrimidine nucleoside triphosphate | intracellular | 3.5.4.16 | YPZ3_1372 | -
MNXR59764_i: formamidopyrimidine nucleoside triphosphate amidohydrolase | H2O + Formamidopyrimidine nucleoside triphosphate <=> 2 H(+) + formate + triaminopyrimidine triphosphate | intracellular | 3.5.4.16 | YPZ3_1372 | -
MNXR59765_i: 2,5-Diaminopyrimidine nucleoside triphosphate mutase | H(+) + triaminopyrimidine triphosphate <=> 2,5-Diamino-6-(5'-triphosphoryl-3',4'-trihydroxy-2'-oxopentyl)- amino-4-oxopyrimidine | intracellular | 3.5.4.16 | YPZ3_1372 | -
MNXR59688_i: 2-Amino-4-hydroxy-6-(erythro-1,2,3-trihydroxypropyl) dihydropteridine triphosphate hydrolase | H(+) + H2O + 7,8-dihydroneopterin 3'-triphosphate(4-) <=> 2,5-Diamino-6-(5'-triphosphoryl-3',4'-trihydroxy-2'-oxopentyl)- amino-4-oxopyrimidine | intracellular | 3.5.4.16 | YPZ3_1372 | -
MNXR19155_i: 7-carboxy-7-carbaguanine:ammonia ligase (ADP-forming) | H(+) + H2O + 7-cyano-7-deazaguanine + ADP + phosphate <=> NH4(+) + ATP + 7-carboxy-7-deazaguanine | intracellular | 6.3.4.20 | YPZ3_2772 | -
MNXR61298_i: 6-carboxy-5,6,7,8-tetrahydropterin ammonia-lyase | H(+) + 6-carboxy-5,6,7,8-tetrahydropterin <=> NH4(+) + 7-carboxy-7-deazaguanine | intracellular | 4.3.99.3 | YPZ3_2972 | -
MNXR603_i: 2-Amino-4-hydroxy-6-(erythro-1,2,3-trihydroxypropyl) dihydropteridine triphosphate phosphohydrolase (alkaline optimum) | 3 H2O + 7,8-dihydroneopterin 3'-triphosphate(4-) <=> 2 H(+) + 3 phosphate + 7,8-dihydroneopterin | intracellular | 3.1.3.1 | YPZ3_1573 | -
MNXR4511_i: 2-amino-4-hydroxy-6-(erythro-1,2,3-trihydroxypropyl) dihydropteridine triphosphate lyase | H(+) + triphosphate(4-) + 6-pyruvoyl-5,6,7,8-tetrahydropterin <=> H(+) + 7,8-dihydroneopterin 3'-triphosphate(4-) | intracellular | 4.2.3.12 | YPZ3_2971 | -
MNXR19140_i: 7,8-dihydroneopterin 3'-triphosphate acetaldehyde-lyase (6-carboxy-5,6,7,8-tetrahydropterin and triphosphate-forming) | H(+) + H2O + 7,8-dihydroneopterin 3'-triphosphate(4-) <=> 2 H(+) + 6-carboxy-5,6,7,8-tetrahydropterin + triphosphate(4-) + acetaldehyde | intracellular | 4.1.2.50 | YPZ3_2971 | -

Genes: YPZ3_0472, YPZ3_0148, YPZ3_1945, YPZ3_2086, YPZ3_2536, YPZ3_3258, YPZ3_2997, YPZ3_0608, YPZ3_1372, YPZ3_1573, YPZ3_2971, YPZ3_1050, YPZ3_1051, YPZ3_1052, YPZ3_2972, YPZ3_2772, YPZ3_0941